iECOK1_1307 (pascalaldo/bigg_models_data): Transport Inner Membrane
Organism: an organism or community that the file does not name
9 reactions and 6 genes.

1. Tartrate facilitated transport periplasm
   L-tartrate [periplasm] ⇌ L-tartrate [cytosol]

2. Aminoimidazole riboside facilitated transport periplasm
   Aminoimidazole-riboside [periplasm] ⇌ Aminoimidazole-riboside [cytosol]

3. L cystine uptake via ABC system periplasm, EC 3.6.3.21
   ATP [cytosol] + L-Cystine [periplasm] + H2O [cytosol] → ADP [cytosol] + L-Cystine [cytosol] + H+ [cytosol] + Phosphate [cytosol]

4. Salmochelin S4 transport via ABC system periplasm
   ATP [cytosol] + H2O [cytosol] + Salmochelin-S4 [cytosol] → Salmochelin-S4 [periplasm] + ADP [cytosol] + H+ [cytosol] + Phosphate [cytosol]
   Genes: ECOK1_1110

5. Oxaloacetate transport via proton symport 2 H  periplasm
   Oxaloacetate [periplasm] + 2 H+ [periplasm] → Oxaloacetate [cytosol] + 2 H+ [cytosol]
   Genes: ECOK1_3968

6. enterochelin transport2 via ABC system periplasm
   ATP [cytosol] + H2O [cytosol] + Enterochelin [cytosol] → Enterochelin [periplasm] + ADP [cytosol] + H+ [cytosol] + Phosphate [cytosol]
   Genes: ECOK1_1110

7. 4 hydroxyphenylacetate transport in via proton symport periplasm
   4-Hydroxyphenylacetate [periplasm] + H+ [periplasm] → 4-Hydroxyphenylacetate [cytosol] + H+ [cytosol]
   Genes: ECOK1_2482

8. cellobiose transport via PEPPyr periplasm
   Cellobiose [periplasm] + Phosphoenolpyruvate [cytosol] → Pyruvate [cytosol] + Cellobiose 6 phosphate [cytosol]
   Genes: ECOK1_1683 and ECOK1_1684 and ECOK1_1685

9. Salicin transport via PEPPyr periplasm
   Salicin [periplasm] + Phosphoenolpyruvate [cytosol] → Pyruvate [cytosol] + Salicin 6 phosphate [cytosol]
   Genes: ECOK1_1683 and ECOK1_1684 and ECOK1_1685